AGORA2 Escherichia coli MP020940 1: Urea cycle
Organism: Escherichia coli MP020940 1
8 reactions and 17 genes.

1. N-acetylglutamate synthase (ACGS), EC 2.3.1.1
   Acetyl-CoA + L-glutamate -> N-acetyl-L-glutamate(2-) + CoA + H+  (cytosol)
   Genes: 1116140.3.3434_1.peg
   MetaNetX MNXR30582

2. Acetylornithine deacetylase, reversible (ACODAr), EC 3.5.1.14, 3.5.1.16
   N(2)-acetyl-L-ornithine + H2O <-> Acetate + Ornithine  (cytosol)
   Genes: 1116140.3.1638.peg or 1116140.3.2196_10.peg or 1116140.3.3154_14.peg or 1116140.3.4003_8.peg
   MetaNetX MNXR30607

3. Glycine Amidinotransferase, Cytosolic (GLYAMDTRc), EC 2.1.4.1
   L-arginine + Glycine <-> guanidinoacetic acid + Ornithine  (cytosol)
   Genes: ECMP0209401_RS00820 or ECMP0209401_RS14815 or ECMP0209401_RS23410 or ECMP0209401_RS05055
   MetaNetX MNXR100312

4. ornithine carbamoyltransferase (OCBT), EC 2.1.3.3
   Carbamoyl phosphate + Ornithine <-> L-citrulline + H+ + phosphate  (cytosol)
   Genes: 1116140.3.4959_21.peg
   MetaNetX MNXR51003

5. Ornithine Decarboxylase (ORNDC), EC 4.1.1.17
   H+ + Ornithine -> CO2 + Putrescine  (cytosol)
   Genes: (WP_000839745.1 or ECMP0209401_RS04345 or ECMP0209401_RS18270) or (WP_001120711.1 or ECMP0209401_RS17425)
   Rhea 22967; KEGG R00670; MetaNetX MNXR102209

6. Spermidine Synthase (SPMS), EC 2.5.1.16
   S-Adenosylmethioninamine + Putrescine -> 5-Methylthioadenosine + H+ + Spermidine  (cytosol)
   Genes: ECMP0209401_RS01385
   KEGG R01920; MetaNetX MNXR95860

7. N-acetyl-g-glutamyl-phosphate reductase (AGPR), EC 1.2.1.38
   2-acetamido-5-oxopentanoate + NADP+ + phosphate <-> N-acetyl-L-gamma-glutamyl phosphate(3-) + H+ + NADPH  (cytosol)
   Genes: 1116140.3.4645.peg
   MetaNetX MNXR571

8. L-Glutamate 5-Semialdehyde Dehydratase (Spontaneous) (G5SADs)
   L-Glutamate 5-semialdehyde -> 1-Pyrroline-5-carboxylate + H2O + H+  (cytosol)
   Rhea 28237; KEGG R03314; MetaNetX MNXR99897

Genes: 1116140.3.3434_1.peg, 1116140.3.1638.peg, 1116140.3.2196_10.peg, 1116140.3.3154_14.peg, 1116140.3.4003_8.peg, 1116140.3.4645.peg, ECMP0209401_RS00820, ECMP0209401_RS14815, ECMP0209401_RS23410, ECMP0209401_RS05055, 1116140.3.4959_21.peg, WP_000839745.1, ECMP0209401_RS04345, ECMP0209401_RS18270, WP_001120711.1, ECMP0209401_RS17425, ECMP0209401_RS01385